Results_151006_Aerobic_0.25_iMM904_NADcorrected_1127_FTHFLm_g (tlawrence3/Tasmanian-Devil): Folate Metabolism
Organism: Saccharomyces cerevisiae S288C
13 reactions and 12 genes.
The model file names no subsystems; reactions are grouped by the subsystem or pathway that their identifiers have in BiGG, VMH, KEGG or MetaCyc, so a group may be only a fragment of its pathway.

- 2 Amino 4 hydroxy 6 erythro 1 2 3 trihydroxypropyl dihydropteridine triphosphate + 3 H2O -> Dihydroneopterin + 2 H + 3 Phosphate in the cytosol. Alkaline phosphatase  Dihydroneopterin (EC 3.1.3.1), encoded by PHO8.
- Dihydroneopterin -> 2 Amino 4 hydroxy 6 hydroxymethyl 7 8 dihydropteridine + Glycolaldehyde + H in the mitochondrion. Dihydroneopterin aldolase, encoded by FOL1.
- 2 Amino 4 hydroxy 6 hydroxymethyl 7 8 dihydropteridine + 4_Aminobenzoate -> Dihydropteroate + H2O in the mitochondrion. Dihydropteroate synthase  mitochondrial, encoded by FOL1.
- ATP + Formate + 5 6 7 8 Tetrahydrofolate -> 10_Formyltetrahydrofolate + ADP + Phosphate in the cytosol. Formate-tetrahydrofolate ligase (EC 6.3.4.3), encoded by ADE3.
- H2O + 5 10 Methenyltetrahydrofolate <-> 10_Formyltetrahydrofolate + H in the cytosol. Methenyltetrahydrofolate cyclohydrolase (EC 1.5.1.15, 3.5.4.9), encoded by ADE3.
- ATP + Formate + 5 6 7 8 Tetrahydrofolate <-> 10_Formyltetrahydrofolate + ADP + Phosphate in the mitochondrion. Formate tetrahydrofolate ligase  mitochondrial irreversible (EC 6.3.4.3), encoded by MIS1.
- H2O + 5 10 Methenyltetrahydrofolate <-> 10_Formyltetrahydrofolate + H in the mitochondrion. Methenyltetrahydrifikate cyclohydrolase  mitochondrial (EC 1.5.1.15, 3.5.4.9), encoded by MIS1.
- 5 10 Methylenetetrahydrofolate + NADP+ -> 5 10 Methenyltetrahydrofolate + Nicotinamide adenine dinucleotide phosphate reduced in the cytosol. Methylenetetrahydrofolate dehydrogenase (NADP) (EC 1.5.1.5), encoded by ADE3.
- 5 10 Methylenetetrahydrofolate + NAD+ -> 5 10 Methenyltetrahydrofolate + Nicotinamide adenine dinucleotide reduced in the cytosol. Methylenetetrahydrofolate dehydrogenase  NAD (EC 1.5.1.15), encoded by MTD1.
- 5 10 Methylenetetrahydrofolate + NADP+ <-> 5 10 Methenyltetrahydrofolate + Nicotinamide adenine dinucleotide phosphate reduced in the mitochondrion. Methylenetetrahydrofolate dehydrogenase  NADP   mitochondrial (EC 1.5.1.5), encoded by MIS1.
- H2O + 5 10 Methenyltetrahydrofolate -> 5_Formyltetrahydrofolate + H in the mitochondrion. Tetrahydrofolate aminomethyltransferase  mitochondrial (EC 2.1.2.10), encoded by GCV1 and GCV2 and GCV3 and (PDB1 and PDA1).
- 5_Formyltetrahydrofolate + ATP -> ADP + 5 10 Methenyltetrahydrofolate + Phosphate in the mitochondrion. 5 formethyltetrahydrofolate cyclo ligase  mitochondrial (EC 6.3.3.2), no gene assigned.
- 2 H + 5 10 Methylenetetrahydrofolate + Nicotinamide adenine dinucleotide phosphate reduced -> 5_Methyltetrahydrofolate + NADP+ in the cytosol. 5 10 methylenetetrahydrofolatereductase  NADPH (EC 1.5.1.20), encoded by MET12 or MET13.